Cardiolipin Biosynthesis CL(18:2(9Z,12Z)/18:1(9Z)/20:4(5Z,8Z,11Z,14Z)/20:2(11Z,14Z)) (PW300922)

Organism: Mus musculus
Category: Metabolic
Propagated by homology from PW219209

Description:
Cardiolipin (CL) is an important component of the inner mitochondrial membrane where it constitutes about 20% of the total lipid composition. It is essential for the optimal function of numerous enzymes that are involved in mitochondrial energy metabolism (Wikipedia). Cardiolipin biosynthesis occurs mainly in the mitochondria, but there also exists an alternative synthesis route for CDP-diacylglycerol that takes place in the endoplasmic reticulum. This second route may supplement this pathway. All membrane-localized enzymes are coloured dark green in the image. First, dihydroxyacetone phosphate (or glycerone phosphate) from glycolysis is used by the cytosolic enzyme glycerol-3-phosphate dehydrogenase [NAD(+)] to synthesize sn-glycerol 3-phosphate. Second, the mitochondrial outer membrane enzyme glycerol-3-phosphate acyltransferase esterifies an acyl-group to the sn-1 position of sn-glycerol 3-phosphate to form 1-acyl-sn-glycerol 3-phosphate (lysophosphatidic acid or LPA). Third, the enzyme 1-acyl-sn-glycerol-3-phosphate acyltransferase converts LPA into phosphatidic acid (PA or 1,2-diacyl-sn-glycerol 3-phosphate) by esterifying an acyl-group to the sn-2 position of the glycerol backbone. PA is then transferred to the inner mitochondrial membrane to continue cardiolipin synthesis. Fourth, magnesium-dependent phosphatidate cytidylyltransferase catalyzes the conversion of PA into CDP-diacylglycerol. Fifth, CDP-diacylglycerol--glycerol-3-phosphate 3-phosphatidyltransferase synthesizes phosphatidylglycerophosphate (PGP). Sixth, phosphatidylglycerophosphatase and protein-tyrosine phosphatase dephosphorylates PGP to form phosphatidylglycerol (PG). Last, cardiolipin synthase catalyzes the synthesis of cardiolipin by transferring a phosphatidyl group from a second CDP-diacylglycerol to PG. It requires a divalent metal cation cofactor.

Proteins:
Glycerol-3-phosphate dehydrogenase [NAD(+)], cytoplasmic (Gpd1, P13707); Glycerol-3-phosphate dehydrogenase [NAD(+)], cytoplasmic (Gpd1, Q5DTS5); 1-Acyl-sn-glycerol-3-phosphate acyltransferase epsilon (Agpat5, Q9D1E8); 1-acyl-sn-glycerol-3-phosphate acyltransferase epsilon (Agpat5, Q8CGN6); Phosphatidate cytidylyltransferase 2 (Cds2, Q99L43); Phosphatidate cytidylyltransferase 2 (Cds2, Q6NSU1); CDP-diacylglycerol--glycerol-3-phosphate 3-phosphatidyltransferase, mitochondrial (Pgs1, Q8BHF7); CDP-diacylglycerol--glycerol-3-phosphate 3-phosphatidyltransferase, mitochondrial (Pgs1, Q8R4R7); Phosphatidylglycerophosphatase and protein-tyrosine phosphatase 1 (Ptpmt1, Q66GT5); Phosphatidylglycerophosphatase and protein-tyrosine phosphatase 1 (Ptpmt1, Q9D622); Glycerol-3-phosphate acyltransferase; Cardiolipin synthase

Genes in the diagram:
Gpam, Crls1

Metabolites:
CDP-DG(18:2(9Z,12Z)/18:1(9Z)); CDP-DG(20:4(5Z,8Z,11Z,14Z)/20:2(11Z,14Z)); Coenzyme A; Cytidine monophosphate; Cytidine triphosphate; Dihydroxyacetone phosphate; Glycerol 3-phosphate; Hydrogen Ion; Linoleoyl-CoA; LysoPA(18:2(9Z,12Z)/0:0); NAD; NADH; Oleoyl-CoA; PA(18:2(9Z,12Z)/18:1(9Z)); PG(16:0/16:0); PGP(18:2(9Z,12Z)/18:1(9Z)); Phosphate; Pyrophosphate; Water

Reactions among these elements:
1. Dihydroxyacetone phosphate + NADH => Glycerol 3-phosphate + NAD; catalysed by Glycerol-3-phosphate dehydrogenase [NAD(+)], cytoplasmic (Gpd1)
2. Linoleoyl-CoA + Glycerol 3-phosphate => Coenzyme A + LysoPA(18:2(9Z,12Z)/0:0); catalysed by Glycerol-3-phosphate acyltransferase (Gpam), glycerol-3-phosphate acyltransferase
3. LysoPA(18:2(9Z,12Z)/0:0) + Oleoyl-CoA => PA(18:2(9Z,12Z)/18:1(9Z)) + Coenzyme A; catalysed by 1-Acyl-sn-glycerol-3-phosphate acyltransferase epsilon (Agpat5)
4. Cytidine triphosphate + PA(18:2(9Z,12Z)/18:1(9Z)) => Pyrophosphate + CDP-DG(18:2(9Z,12Z)/18:1(9Z)); catalysed by Phosphatidate cytidylyltransferase 2 (Cds2)
5. CDP-DG(18:2(9Z,12Z)/18:1(9Z)) + Glycerol 3-phosphate => PGP(18:2(9Z,12Z)/18:1(9Z)) + Cytidine monophosphate; catalysed by CDP-diacylglycerol--glycerol-3-phosphate 3-phosphatidyltransferase, mitochondrial (Pgs1)